manganese oxidation I in an organism that the file does not name
Subsystem of Published model iVS941_fixed, a genome-scale metabolic model of an organism that the file does not name. It holds 1 reaction.
The model file names no subsystems; reactions are grouped by the subsystem or pathway that their identifiers have in BiGG, VMH, KEGG or MetaCyc, so a group may be only a fragment of its pathway.

- 2 H2O <-> Hydrogen peroxide + 2 H+ in the cytoplasm. nII hydrogen-peroxide oxidoreductase, no gene assigned.